soybeangeorge (diCenzo-Lab/011_2023_Soybean_FBA): chlorophyll cycle
Organism: an organism or community that the file does not name
5 reactions and 11 genes.
The model file names no subsystems; reactions are grouped by the subsystem or pathway that their identifiers have in BiGG, VMH, KEGG or MetaCyc, so a group may be only a fragment of its pathway.

reaction | equation | compartment | EC | gene rule | PMID
chlorophyllide-a monooxygenase | NADPH p + 2 H+ + oxygen + chlorophyllide a -> NADP p + H2O + 71-hydroxychlorophyllide a | plastid | - | GN7V-45673 or GN7V-48871 or GN7V-51149 or GN7V-59185 or GN7V-61387 | -
71-hydroxychlorophyllide a monooxygenase | NADPH p + H+ + oxygen + 71-hydroxychlorophyllide a -> NADP p + 2 H2O + chlorophyllide b | plastid | - | GN7V-45673 or GN7V-48871 or GN7V-51149 or GN7V-59185 or GN7V-61387 | -
RXN-7674 | H+ + phytyl diphosphate + chlorophyllide b -> diphosphate + CHLOROPHYLL-B p | plastid | - | - | -
7-hydroxymethyl chlorophyll a reductase | 2 a reduced ferredoxin + 2 H+ + 71-hydroxychlorophyll a -> 2 an oxidized ferredoxin + H2O + CHLOROPHYLL-A p | plastid | - | GN7V-66328 or GN7V-66789 | -
chlorophyllide-a:phytyl-diphosphate phytyltransferase | H+ + phytyl diphosphate + chlorophyllide a <-> diphosphate + CHLOROPHYLL-A p | plastid | - | GN7V-57877 or GN7V-45463 or GN7V-44557 or GN7V-48103 | -